Path2Models BMID000000141141: Carbon fixation in photosynthetic organisms
Organism: Agrobacterium radiobacter (strain K84 / ATCC BAA-868)
24 reactions and 58 genes.
The model assigns no subsystems; reactions are grouped by the KEGG pathway of their KEGG reaction, so a group may be only a fragment of its pathway. Arrows are two-way because the pipeline did not curate directions.

1. D-fructose-1,6-bisphosphate D-glyceraldehyde-3-phosphate-lyase (glycerone-phosphate-forming) (MNXR2184_i), EC 4.1.2.13
   D-fructofuranose 1,6-bisphosphate(4-) <-> D-glyceraldehyde 3-phosphate + glycerone phosphate  (intracellular)
   Genes: Arad_3734 or Arad_7471 or Arad_8983 or MetaCyc_GHU8_4228_MONOMER or MetaCyc_GHU8_4793_MONOMER or MetaCyc_GHU8_5113_MONOMER or MetaCyc_GHU8_5403_MONOMER or MetaCyc_GHU8_2900_MONOMER

2. D-glyceraldehyde-3-phosphate:NAD+ oxidoreductase (phosphorylating) (MNXR2549_i), EC 1.2.1.12, 1.2.1.13, 1.2.1.59
   H(+) + NADH(2-) + 3-phosphonato-D-glyceroyl phosphate(4-) <-> D-glyceraldehyde 3-phosphate + NAD(+) + phosphate  (intracellular)
   Genes: Arad_3729 or MetaCyc_GHU8_2896_MONOMER

3. D-glyceraldehyde-3-phosphate aldose-ketose-isomerase (MNXR5115_i), EC 5.3.1.1
   glycerone phosphate <-> D-glyceraldehyde 3-phosphate  (intracellular)
   Genes: Arad_2459 or Arad_7454 or Arad_8178 or MetaCyc_GHU8_4215_MONOMER or MetaCyc_GHU8_4784_MONOMER or MetaCyc_GHU8_1905_MONOMER

4. Sedoheptulose-7-phosphate:D-glyceraldehyde-3-phosphate glycolaldehyde transferase (MNXR56324_i), EC 2.2.1.1
   sedoheptulose 7-phosphate(2-) + D-glyceraldehyde 3-phosphate <-> D-xylulose 5-phosphate(2-) + D-ribose 5-phosphate  (intracellular)
   Genes: Arad_3727 or Arad_8183 or Arad_8184 or MetaCyc_GHU8_2895_MONOMER

5. D-ribose-5-phosphate aldose-ketose-isomerase (MNXR55894_i), EC 5.3.1.20, 5.3.1.6
   D-ribulose 5-phosphate(2-) <-> D-ribose 5-phosphate  (intracellular)
   Genes: Arad_2687 or Arad_7453 or MetaCyc_GHU8_4214_MONOMER or MetaCyc_GHU8_2082_MONOMER

6. D-Ribulose-5-phosphate 3-epimerase (MNXR4653_i), EC 5.1.3.1
   D-xylulose 5-phosphate(2-) <-> D-ribulose 5-phosphate(2-)  (intracellular)
   Genes: Arad_2059 or Arad_2566 or Arad_9636 or MetaCyc_GHU8_5915_MONOMER or MetaCyc_GHU8_1586_MONOMER or MetaCyc_GHU8_1992_MONOMER

7. ATP:D-ribulose-5-phosphate 1-phosphotransferase (MNXR8268_i), EC 2.7.1.19
   H(+) + D-ribulose 1,5-bisphosphate(4-) + ADP <-> D-ribulose 5-phosphate(2-) + ATP  (intracellular)

8. D-Fructose 6-phosphate:D-glyceraldehyde-3-phosphate glycolaldehyde transferase (MNXR35646_i), EC 2.2.1.1
   D-xylulose 5-phosphate(2-) + D-erythrose 4-phosphate(2-) <-> D-glyceraldehyde 3-phosphate + beta-D-fructofuranose 6-phosphate(2-)  (intracellular)
   Genes: Arad_3727 or Arad_8183 or Arad_8184 or MetaCyc_GHU8_2895_MONOMER

9. D-Xylulose 5-phosphate D-glyceraldehyde-3-phosphate-lyase (adding phosphate; acetyl-phosphate-forming) (MNXR5894_i), EC 4.1.2.22, 4.1.2.9
   H2O + acetyl phosphate(2-) + D-glyceraldehyde 3-phosphate <-> D-xylulose 5-phosphate(2-) + phosphate  (intracellular)
   Genes: Arad_7568 or MetaCyc_GHU8_4303_MONOMER

10. D-glyceraldehyde-3-phosphate:NADP+ oxidoreductase (phosphorylating) (MNXR2550_i), EC 1.2.1.13, 1.2.1.59
   H(+) + 3-phosphonato-D-glyceroyl phosphate(4-) + NADPH <-> NADP(+) + D-glyceraldehyde 3-phosphate + phosphate  (intracellular)
   Genes: Arad_3729 or MetaCyc_GHU8_2896_MONOMER

11. (S)-Malate:NADP+ oxidoreductase(oxaloacetate-decarboxylating) (MNXR3471_i), EC 1.1.1.38, 1.1.1.39, 1.1.1.40, 4.1.1.3
   CO(2) + pyruvate + NADPH <-> NADP(+) + (S)-malate  (intracellular)
   Genes: Arad_0638 or Arad_2672 or MetaCyc_GHU8_6344_MONOMER or MetaCyc_GHU8_504_MONOMER or MetaCyc_GHU8_2070_MONOMER or MetaCyc_GHU8_3365_MONOMER or MetaCyc_GHU8_3516_MONOMER

12. (S)-malate:NAD+ oxidoreductase (MNXR3464_i), EC 1.1.1.299, 1.1.1.37, 1.1.1.38
   H(+) + NADH(2-) + oxaloacetate <-> NAD(+) + (S)-malate  (intracellular)
   Genes: Arad_4338

13. (S)-malate:NAD+ oxidoreductase (decarboxylating) (MNXR3470_i), EC 1.1.1.38, 1.1.1.39, 1.1.1.40, 4.1.1.3
   NAD(+) + (S)-malate <-> NADH(2-) + CO(2) + pyruvate  (intracellular)
   Genes: Arad_0638 or Arad_2672 or MetaCyc_GHU8_6344_MONOMER or MetaCyc_GHU8_504_MONOMER or MetaCyc_GHU8_2070_MONOMER or MetaCyc_GHU8_3365_MONOMER or MetaCyc_GHU8_3516_MONOMER

14. ATP:oxaloacetate carboxy-lyase (transphosphorylating;phosphoenolpyruvate-forming) (MNXR4383_i), EC 4.1.1.49
   CO(2) + ADP + phosphoenolpyruvate <-> ATP + oxaloacetate  (intracellular)
   Genes: Arad_0047 or MetaCyc_GHU8_6454_MONOMER or MetaCyc_GHU8_38_MONOMER

15. L-Aspartate:2-oxoglutarate aminotransferase (MNXR32641_i), EC 2.6.1.1
   oxaloacetate + L-glutamate <-> 2-oxoglutarate + L-aspartate(1-)  (intracellular)
   Genes: Arad_3156 or Arad_7482 or Arad_8100 or MetaCyc_GHU8_4235_MONOMER or MetaCyc_GHU8_4723_MONOMER or MetaCyc_GHU8_651_MONOMER or MetaCyc_GHU8_1487_MONOMER or MetaCyc_GHU8_2448_MONOMER

16. L-Alanine:2-oxoglutarate aminotransferase (MNXR32635_i), EC 2.6.1.2
   pyruvate + L-glutamate <-> 2-oxoglutarate + L-alanine zwitterion  (intracellular)
   Genes: Arad_2074 or Arad_3156 or Arad_7482 or Arad_8100

17. phosphate:oxaloacetate carboxy-lyase (adding phosphate;phosphoenolpyruvate-forming) (MNXR4381_i), EC 4.1.1.31
   H(+) + oxaloacetate + phosphate <-> CO(2) + H2O + phosphoenolpyruvate  (intracellular)
   Genes: Arad_0047

18. 3-phospho-D-glycerate carboxy-lyase (dimerizing; D-ribulose-1,5-bisphosphate-forming) (MNXR4589_i), EC 4.1.1.39
   2 H(+) + 2 3-phospho-D-glycerate <-> D-ribulose 1,5-bisphosphate(4-) + CO(2) + H2O  (intracellular)
   Genes: Arad_9230 or MetaCyc_GHU8_5591_MONOMER

19. ATP:pyruvate,phosphate phosphotransferase (MNXR4389_i), EC 2.7.9.1
   pyruvate + ATP + phosphate <-> H(+) + diphosphate(3-) + AMP + phosphoenolpyruvate  (intracellular)
   Genes: Arad_1288 or MetaCyc_GHU8_997_MONOMER

20. (S)-malate:NADP+ oxidoreductase (MNXR3468_i), EC 1.1.1.299, 1.1.1.82
   H(+) + oxaloacetate + NADPH <-> NADP(+) + (S)-malate  (intracellular)
   Genes: Arad_4338 or MetaCyc_GHU8_6344_MONOMER or MetaCyc_GHU8_3365_MONOMER or MetaCyc_GHU8_3516_MONOMER

21. D-Fructose-1,6-bisphosphate 1-phosphohydrolase (MNXR39683_i), EC 3.1.3.11
   H2O + D-fructofuranose 1,6-bisphosphate(4-) <-> beta-D-fructofuranose 6-phosphate(2-) + phosphate  (intracellular)

22. Sedoheptulose 1,7-bisphosphate D-glyceraldehyde-3-phosphate-lyase (MNXR2186_i), EC 4.1.2.-, 4.1.2.13
   D-erythrose 4-phosphate(2-) + glycerone phosphate <-> sedoheptulose 1,7-bisphosphate(4-)  (intracellular)
   Genes: Arad_3734 or Arad_7471 or Arad_8983

23. Sedoheptulose 1,7-bisphosphate 1-phosphohydrolase (MNXR6398_i), EC 3.1.3.11, 3.1.3.37
   sedoheptulose 7-phosphate(2-) + phosphate <-> sedoheptulose 1,7-bisphosphate(4-) + H2O  (intracellular)

24. ATP:3-phospho-D-glycerate 1-phosphotransferase (MNXR4189_i), EC 2.7.2.3
   3-phosphonato-D-glyceroyl phosphate(4-) + ADP <-> 3-phospho-D-glycerate + ATP  (intracellular)
   Genes: Arad_3732 or MetaCyc_GHU8_2899_MONOMER